One subsystem of BiGGr 562_45686, a genome-scale metabolic model of Escherichia coli (genome 562.45686): 268 reactions and 9 genes (part 1 of 2).
The model file names no subsystems; reactions are grouped by the subsystem or pathway that their identifiers have in BiGG, VMH, KEGG or MetaCyc, so a group may be only a fragment of its pathway.

1. meso-2,6-Diaminoheptanedioate transport via diffusion (extracellular to periplasm)
   meso-2,6-diaminopimelic acid dizwitterion [extracellular space] <-> meso-2,6-diaminopimelic acid dizwitterion [periplasm]
   Genes: BEMMPKNA_03449 or BEMMPKNA_02763 or BEMMPKNA_02360 or BEMMPKNA_01490

2. 3-hydroxycinnamic acid transport via diffusion (extracellular to periplasm)
   trans-3-coumarate [extracellular space] <-> trans-3-coumarate [periplasm]
   Genes: BEMMPKNA_03449 or BEMMPKNA_02763 or BEMMPKNA_02360 or BEMMPKNA_01490

3. 3-(3-hydroxyphenyl)propionate transport via diffusion (extracellular to periplasm)
   3-(3-hydroxyphenyl)propanoate [extracellular space] <-> 3-(3-hydroxyphenyl)propanoate [periplasm]
   Genes: BEMMPKNA_02763 or BEMMPKNA_02360 or BEMMPKNA_01490 or BEMMPKNA_03449

4. Acetate transport via diffusion (extracellular to periplasm)
   acetate [extracellular space] <-> acetate [periplasm]
   Genes: BEMMPKNA_03449 or BEMMPKNA_02763 or BEMMPKNA_02360 or BEMMPKNA_01490

5. acetaldehyde transport via diffusion (extracellular to periplasm)
   acetaldehyde [extracellular space] <-> acetaldehyde [periplasm]
   Genes: BEMMPKNA_03449 or BEMMPKNA_02763 or BEMMPKNA_02360 or BEMMPKNA_01490

6. N-acetyl-D-mannosamine transport via diffusion (extracellular to periplasm)
   N-acetyl-D-mannosamine [extracellular space] <-> N-acetyl-D-mannosamine [periplasm]
   Genes: BEMMPKNA_01490 or BEMMPKNA_03449 or BEMMPKNA_02763 or BEMMPKNA_02360

7. L-glutamate transport via diffusion (extracellular to periplasm)
   L-glutamate(1-) [extracellular space] <-> L-glutamate(1-) [periplasm]
   Genes: BEMMPKNA_03449 or BEMMPKNA_02763 or BEMMPKNA_02360 or BEMMPKNA_01490

8. Glycine transport via diffusion (extracellular to periplasm)
   glycine [extracellular space] <-> glycine [periplasm]
   Genes: BEMMPKNA_03449 or BEMMPKNA_02763 or BEMMPKNA_02360 or BEMMPKNA_01490

9. Glyceraldehyde transport via diffusion (extracellular to periplasm)
   D-glyceraldehyde [extracellular space] <-> D-glyceraldehyde [periplasm]
   Genes: BEMMPKNA_03449 or BEMMPKNA_02763 or BEMMPKNA_02360 or BEMMPKNA_01490

10. Glycine betaine transport via diffusion (extracellular to periplasm)
   glycine betaine [extracellular space] <-> glycine betaine [periplasm]
   Genes: BEMMPKNA_03449 or BEMMPKNA_02763 or BEMMPKNA_02360 or BEMMPKNA_01490

11. glycerol transport via diffusion (extracellular to periplasm)
   glycerol [extracellular space] <-> glycerol [periplasm]
   Genes: BEMMPKNA_03449 or BEMMPKNA_02763 or BEMMPKNA_02360 or BEMMPKNA_01490

12. Glycerol-3-phosphate transport via diffusion (extracellular to periplasm)
   sn-glycerol 3-phosphate(2-) [extracellular space] <-> sn-glycerol 3-phosphate(2-) [periplasm]
   Genes: BEMMPKNA_03449 or BEMMPKNA_02763 or BEMMPKNA_02360 or BEMMPKNA_01490

13. glycolate transport via diffusion (extracellular to periplasm)
   glycolate [extracellular space] <-> glycolate [periplasm]
   Genes: BEMMPKNA_03449 or BEMMPKNA_02763 or BEMMPKNA_02360 or BEMMPKNA_01490

14. GTP transport via diffusion (extracellular to periplasm)
   GTP(4-) [extracellular space] <-> GTP(4-) [periplasm]
   Genes: BEMMPKNA_02360 or BEMMPKNA_01490 or BEMMPKNA_03449 or BEMMPKNA_02763

15. proton transport via diffusion (extracellular to periplasm)
   hydron [extracellular space] <-> hydron [periplasm]
   Genes: BEMMPKNA_03449 or BEMMPKNA_02763 or BEMMPKNA_02360 or BEMMPKNA_01490

16. hydrogen transport via diffusion (extracellular to periplasm)
   dihydrogen [extracellular space] <-> dihydrogen [periplasm]
   Genes: BEMMPKNA_03449 or BEMMPKNA_02763 or BEMMPKNA_02360 or BEMMPKNA_01490

17. H2O transport via diffusion (extracellular to periplasm)
   H2O [extracellular space] <-> H2O [periplasm]
   Genes: BEMMPKNA_04223 or BEMMPKNA_02391 or BEMMPKNA_02733 or BEMMPKNA_01490 or BEMMPKNA_03449 or BEMMPKNA_02360 or BEMMPKNA_02763

18. 1,5-Diaminopentane transport via diffusion (extracellular to periplasm)
   cadaverine(2+) [extracellular space] <-> cadaverine(2+) [periplasm]
   Genes: BEMMPKNA_03449 or BEMMPKNA_02763 or BEMMPKNA_02360 or BEMMPKNA_01490

19. (S)-Propane-1,2-diol transport via diffusion (extracellular to periplasm)
   (S)-propane-1,2-diol [extracellular space] <-> (S)-propane-1,2-diol [periplasm]
   Genes: BEMMPKNA_03449 or BEMMPKNA_02763 or BEMMPKNA_02360 or BEMMPKNA_01490

20. 2-dehydro-3-deoxy-D-gluconate transport via diffusion (extracellular to periplasm)
   2-dehydro-3-deoxy-D-gluconate [extracellular space] <-> 2-dehydro-3-deoxy-D-gluconate [periplasm]
   Genes: BEMMPKNA_03449 or BEMMPKNA_02763 or BEMMPKNA_02360 or BEMMPKNA_01490

21. D-galacturonate transport via diffusion (extracellular to periplasm)
   aldehydo-D-galacturonate [extracellular space] <-> aldehydo-D-galacturonate [periplasm]
   Genes: BEMMPKNA_03449 or BEMMPKNA_02763 or BEMMPKNA_02360 or BEMMPKNA_01490

22. D-galactose transport via diffusion (extracellular to periplasm)
   alpha-D-galactose [extracellular space] <-> alpha-D-galactose [periplasm]
   Genes: BEMMPKNA_03449 or BEMMPKNA_02763 or BEMMPKNA_02360 or BEMMPKNA_01490

23. D-galactarte transport via diffusion (extracellular to periplasm)
   galactarate(2-) [extracellular space] <-> galactarate(2-) [periplasm]
   Genes: BEMMPKNA_03449 or BEMMPKNA_02763 or BEMMPKNA_02360 or BEMMPKNA_01490

24. D-galactonate transport via diffusion (extracellular to periplasm)
   D-galactonate [extracellular space] <-> D-galactonate [periplasm]
   Genes: BEMMPKNA_03449 or BEMMPKNA_02763 or BEMMPKNA_02360 or BEMMPKNA_01490

25. Galactitol transport via diffusion (extracellular to periplasm)
   galactitol [extracellular space] <-> galactitol [periplasm]
   Genes: BEMMPKNA_03449 or BEMMPKNA_02763 or BEMMPKNA_02360 or BEMMPKNA_01490

26. D-glucosamine transport via diffusion (extracellular to periplasm)
   2-ammonio-2-deoxy-D-glucopyranose [extracellular space] <-> 2-ammonio-2-deoxy-D-glucopyranose [periplasm]
   Genes: BEMMPKNA_03449 or BEMMPKNA_02763 or BEMMPKNA_02360 or BEMMPKNA_01490

27. gamma-butyrobetaine transport via diffusion (extracellular to periplasm)
   4-(trimethylammonio)butanoate [extracellular space] <-> 4-(trimethylammonio)butanoate [periplasm]
   Genes: BEMMPKNA_03449 or BEMMPKNA_02763 or BEMMPKNA_02360 or BEMMPKNA_01490

28. Indole transport via diffusion (extracellular to periplasm)
   3H-indole [extracellular space] <-> 3H-indole [periplasm]
   Genes: BEMMPKNA_03449 or BEMMPKNA_02763 or BEMMPKNA_02360 or BEMMPKNA_01490

29. L-lactate transport via diffusion (extracellular to periplasm)
   (S)-lactate [extracellular space] <-> (S)-lactate [periplasm]
   Genes: BEMMPKNA_02763 or BEMMPKNA_02360 or BEMMPKNA_01490 or BEMMPKNA_03449

30. L-histidine transport via diffusion (extracellular to periplasm)
   L-histidine zwitterion [extracellular space] <-> L-histidine zwitterion [periplasm]
   Genes: BEMMPKNA_03449 or BEMMPKNA_02763 or BEMMPKNA_02360 or BEMMPKNA_01490

31. Hexanoate transport via diffusion (extracellular to periplasm)
   hexanoate [extracellular space] <-> hexanoate [periplasm]
   Genes: BEMMPKNA_03449 or BEMMPKNA_02763 or BEMMPKNA_02360 or BEMMPKNA_01490

32. Hypoxanthine transport via diffusion (extracellular to periplasm)
   hypoxanthine [extracellular space] <-> hypoxanthine [periplasm]
   Genes: BEMMPKNA_01490 or BEMMPKNA_03449 or BEMMPKNA_02763 or BEMMPKNA_02360

33. L-idonate transport via diffusion (extracellular to periplasm)
   L-idonate [extracellular space] <-> L-idonate [periplasm]
   Genes: BEMMPKNA_03449 or BEMMPKNA_02763 or BEMMPKNA_02360 or BEMMPKNA_01490

34. L-isoleucine transport via diffusion (extracellular to periplasm)
   L-isoleucine zwitterion [extracellular space] <-> L-isoleucine zwitterion [periplasm]
   Genes: BEMMPKNA_03449 or BEMMPKNA_02763 or BEMMPKNA_02360 or BEMMPKNA_01490

35. inositol transport via diffusion (extracellular to periplasm)
   myo-inositol [extracellular space] <-> myo-inositol [periplasm]
   Genes: BEMMPKNA_03449 or BEMMPKNA_02763 or BEMMPKNA_02360 or BEMMPKNA_01490

36. potassium transport via diffusion (extracellular to periplasm)
   potassium(1+) [extracellular space] <-> potassium(1+) [periplasm]
   Genes: BEMMPKNA_03449 or BEMMPKNA_02763 or BEMMPKNA_02360 or BEMMPKNA_01490

37. D-glucarate transport via diffusion (extracellular to periplasm)
   D-glucarate(2-) [extracellular space] <-> D-glucarate(2-) [periplasm]
   Genes: BEMMPKNA_03449 or BEMMPKNA_02763 or BEMMPKNA_02360 or BEMMPKNA_01490

38. D-gluconate transport via diffusion (extracellular to periplasm)
   D-gluconate [extracellular space] <-> D-gluconate [periplasm]
   Genes: BEMMPKNA_03449 or BEMMPKNA_02763 or BEMMPKNA_02360 or BEMMPKNA_01490

39. D-glucuronat transport via diffusion (extracellular to periplasm)
   D-glucopyranuronate [extracellular space] <-> D-glucopyranuronate [periplasm]
   Genes: BEMMPKNA_03449 or BEMMPKNA_02763 or BEMMPKNA_02360 or BEMMPKNA_01490

40. L-glutamine transport via diffusion (extracellular to periplasm)
   L-glutamine [extracellular space] <-> L-glutamine [periplasm]
   Genes: BEMMPKNA_02763 or BEMMPKNA_02360 or BEMMPKNA_01490 or BEMMPKNA_03449

41. oxygen transport via diffusion (extracellular to periplasm)
   dioxygen [extracellular space] <-> dioxygen [periplasm]
   Genes: BEMMPKNA_03449 or BEMMPKNA_02763 or BEMMPKNA_02360 or BEMMPKNA_01490

42. Octanoate transport via diffusion (extracellular to periplasm)
   octanoate [extracellular space] <-> octanoate [periplasm]
   Genes: BEMMPKNA_03449 or BEMMPKNA_02763 or BEMMPKNA_02360 or BEMMPKNA_01490

43. D-lactate transport via diffusion (extracellular to periplasm)
   (R)-lactate [extracellular space] <-> (R)-lactate [periplasm]
   Genes: BEMMPKNA_03449 or BEMMPKNA_02763 or BEMMPKNA_02360 or BEMMPKNA_01490

44. ornithine transport via diffusion (extracellular to periplasm)
   L-ornithinium(1+) [extracellular space] <-> L-ornithinium(1+) [periplasm]
   Genes: BEMMPKNA_03449 or BEMMPKNA_02763 or BEMMPKNA_02360 or BEMMPKNA_01490

45. fructoselysine transporter via diffusion (extracellular)
   fructosyllysine(1+) [extracellular space] <-> fructosyllysine(1+) [periplasm]
   Genes: BEMMPKNA_03449 or BEMMPKNA_02763 or BEMMPKNA_02360 or BEMMPKNA_01490

46. glucose transport via diffusion (extracellular to periplasm)
   D-glucopyranose [extracellular space] -> D-glucopyranose [periplasm]
   Genes: BEMMPKNA_04051

47. L-aspartate transport via diffusion (extracellular to periplasm)
   L-aspartate(1-) [extracellular space] <-> L-aspartate(1-) [periplasm]
   Genes: BEMMPKNA_03449 or BEMMPKNA_02763 or BEMMPKNA_02360 or BEMMPKNA_01490

48. L-phenylalanine transport via diffusion (extracellular to periplasm)
   L-phenylalanine zwitterion [extracellular space] <-> L-phenylalanine zwitterion [periplasm]
   Genes: BEMMPKNA_03449 or BEMMPKNA_02763 or BEMMPKNA_02360 or BEMMPKNA_01490

49. phosphate transport via diffusion (extracellular to periplasm)
   phosphate [extracellular space] <-> phosphate [periplasm]
   Genes: BEMMPKNA_03449 or BEMMPKNA_02763 or BEMMPKNA_02360 or BEMMPKNA_01490

50. L-rhamnose transport via diffusion (extracellular to periplasm)
   L-rhamnopyranose [extracellular space] <-> L-rhamnopyranose [periplasm]
   Genes: BEMMPKNA_03449 or BEMMPKNA_01490 or BEMMPKNA_02763 or BEMMPKNA_02360

51. Lactose transport via diffusion (extracellular to periplasm)
   lactose [extracellular space] <-> lactose [periplasm]
   Genes: BEMMPKNA_03449 or BEMMPKNA_02763 or BEMMPKNA_02360 or BEMMPKNA_01490

52. L-leucine transport via diffusion (extracellular to periplasm)
   L-leucine zwitterion [extracellular space] <-> L-leucine zwitterion [periplasm]
   Genes: BEMMPKNA_03449 or BEMMPKNA_02763 or BEMMPKNA_02360 or BEMMPKNA_01490

53. L-lysine transport via diffusion (extracellular to periplasm)
   L-lysinium(1+) [extracellular space] <-> L-lysinium(1+) [periplasm]
   Genes: BEMMPKNA_03449 or BEMMPKNA_02763 or BEMMPKNA_02360 or BEMMPKNA_01490

54. L-Lyxose transport via diffusion (extracellular to periplasm)
   L-lyxopyranose [extracellular space] <-> L-lyxopyranose [periplasm]
   Genes: BEMMPKNA_03449 or BEMMPKNA_02763 or BEMMPKNA_02360 or BEMMPKNA_01490

55. D-mannose transport via diffusion (extracellular to periplasm)
   D-mannopyranose [extracellular space] <-> D-mannopyranose [periplasm]
   Genes: BEMMPKNA_03449 or BEMMPKNA_02763 or BEMMPKNA_02360 or BEMMPKNA_01490

56. Mannose 6-phosphate transport via diffusion (extracellular to periplasm)
   alpha-D-mannose 6-phosphate(2-) [extracellular space] <-> alpha-D-mannose 6-phosphate(2-) [periplasm]
   Genes: BEMMPKNA_01490 or BEMMPKNA_03449 or BEMMPKNA_02763 or BEMMPKNA_02360

57. melibiose transport via diffusion (extracellular to periplasm)
   melibiose [extracellular space] <-> melibiose [periplasm]
   Genes: BEMMPKNA_03449 or BEMMPKNA_02763 or BEMMPKNA_02360 or BEMMPKNA_01490

58. Dimethyl sulfoxide transport via diffusion (extracellular to periplasm)
   dimethyl sulfoxide [extracellular space] <-> dimethyl sulfoxide [periplasm]
   Genes: BEMMPKNA_03449 or BEMMPKNA_02763 or BEMMPKNA_02360 or BEMMPKNA_01490

59. D-fructose transport via diffusion (extracellular to periplasm)
   beta-D-fructofuranose [extracellular space] <-> beta-D-fructofuranose [periplasm]
   Genes: BEMMPKNA_03449 or BEMMPKNA_02763 or BEMMPKNA_02360 or BEMMPKNA_01490

60. L-fucose transport via diffusion (extracellular to periplasm)
   alpha-L-fucose [extracellular space] <-> alpha-L-fucose [periplasm]
   Genes: BEMMPKNA_03449 or BEMMPKNA_02763 or BEMMPKNA_02360 or BEMMPKNA_01490

61. Fumarate transport via diffusion (extracellular to periplasm)
   fumarate(2-) [extracellular space] <-> fumarate(2-) [periplasm]
   Genes: BEMMPKNA_03449 or BEMMPKNA_02763 or BEMMPKNA_02360 or BEMMPKNA_01490

62. iron (II) transport via diffusion (extracellular to periplasm)
   iron(2+) [extracellular space] <-> iron(2+) [periplasm]
   Genes: BEMMPKNA_02360 or BEMMPKNA_01490 or BEMMPKNA_03449 or BEMMPKNA_02763

63. NMN transport via diffusion (extracellular to periplasm)
   NMN(-) [extracellular space] <-> NMN(-) [periplasm]
   Genes: BEMMPKNA_03449 or BEMMPKNA_02763 or BEMMPKNA_02360 or BEMMPKNA_01490

64. nitrite transport via diffusion (extracellular to periplasm)
   nitrite [extracellular space] <-> nitrite [periplasm]
   Genes: BEMMPKNA_03449 or BEMMPKNA_02763 or BEMMPKNA_02360 or BEMMPKNA_01490

65. 23cAMP transport via diffusion (extracellular to periplasm)
   2',3'-cyclic AMP(1-) [extracellular space] <-> 2',3'-cyclic AMP(1-) [periplasm]
   Genes: BEMMPKNA_03449 or BEMMPKNA_02763 or BEMMPKNA_02360 or BEMMPKNA_01490

66. 23cCMP transport via diffusion (extracellular to periplasm)
   2',3'-cyclic CMP(1-) [extracellular space] <-> 2',3'-cyclic CMP(1-) [periplasm]
   Genes: BEMMPKNA_03449 or BEMMPKNA_02763 or BEMMPKNA_02360 or BEMMPKNA_01490

67. 23cUMP transport via diffusion (extracellular to periplasm)
   2',3'-cyclic UMP(1-) [extracellular space] <-> 2',3'-cyclic UMP(1-) [periplasm]
   Genes: BEMMPKNA_03449 or BEMMPKNA_02763 or BEMMPKNA_02360 or BEMMPKNA_01490

68. 23cGMP transport via diffusion (extracellular to periplasm)
   2',3'-cyclic GMP(1-) [extracellular space] <-> 2',3'-cyclic GMP(1-) [periplasm]
   Genes: BEMMPKNA_03449 or BEMMPKNA_02763 or BEMMPKNA_02360 or BEMMPKNA_01490

69. 3AMP transport via diffusion (extracellular to periplasm)
   3'-AMP(2-) [extracellular space] <-> 3'-AMP(2-) [periplasm]
   Genes: BEMMPKNA_03449 or BEMMPKNA_02763 or BEMMPKNA_02360 or BEMMPKNA_01490

70. 3CMP transport via diffusion (extracellular to periplasm)
   3'-CMP(2-) [extracellular space] <-> 3'-CMP(2-) [periplasm]
   Genes: BEMMPKNA_03449 or BEMMPKNA_02763 or BEMMPKNA_02360 or BEMMPKNA_01490

71. GDP transport via diffusion (extracellular to periplasm)
   GDP(3-) [extracellular space] <-> GDP(3-) [periplasm]
   Genes: BEMMPKNA_02763 or BEMMPKNA_02360 or BEMMPKNA_01490 or BEMMPKNA_03449

72. Trimethylamine transport via diffusion (extracellular to periplasm)
   trimethylammonium [extracellular space] <-> trimethylammonium [periplasm]
   Genes: BEMMPKNA_03449 or BEMMPKNA_02763 or BEMMPKNA_02360 or BEMMPKNA_01490

73. Trimethylamine N-oxide transport via diffusion (extracellular to periplasm)
   trimethylamine N-oxide [extracellular space] <-> trimethylamine N-oxide [periplasm]
   Genes: BEMMPKNA_03449 or BEMMPKNA_02763 or BEMMPKNA_02360 or BEMMPKNA_01490

74. trehalose transport via diffusion (extracellular to periplasm)
   alpha,alpha-trehalose [extracellular space] <-> alpha,alpha-trehalose [periplasm]
   Genes: BEMMPKNA_03449 or BEMMPKNA_02763 or BEMMPKNA_02360 or BEMMPKNA_01490

75. L-tryptophan transport via diffusion (extracellular to periplasm)
   L-tryptophan zwitterion [extracellular space] <-> L-tryptophan zwitterion [periplasm]
   Genes: BEMMPKNA_03449 or BEMMPKNA_02763 or BEMMPKNA_02360 or BEMMPKNA_01490

76. Pantothenate transport via diffusion (extracellular to periplasm)
   (R)-pantothenate [extracellular space] <-> (R)-pantothenate [periplasm]
   Genes: BEMMPKNA_03449 or BEMMPKNA_02763 or BEMMPKNA_02360 or BEMMPKNA_01490

77. L-tyrosine transport via diffusion (extracellular to periplasm)
   L-tyrosine [extracellular space] <-> L-tyrosine [periplasm]
   Genes: BEMMPKNA_03449 or BEMMPKNA_02763 or BEMMPKNA_02360 or BEMMPKNA_01490

78. uracil transport via diffusion (extracellular to periplasm)
   uracil [extracellular space] <-> uracil [periplasm]
   Genes: BEMMPKNA_03449 or BEMMPKNA_02763 or BEMMPKNA_02360 or BEMMPKNA_01490

79. Urea transport via diffusion (extracellular to periplasm)
   carbamimidic acid [extracellular space] <-> carbamimidic acid [periplasm]
   Genes: BEMMPKNA_03449 or BEMMPKNA_02763 or BEMMPKNA_02360 or BEMMPKNA_01490

80. ethanesulfonate transport via diffusion (extracellular to periplasm)
   ethanesulfonate [extracellular space] <-> ethanesulfonate [periplasm]
   Genes: BEMMPKNA_03449 or BEMMPKNA_02763 or BEMMPKNA_02360 or BEMMPKNA_01490

81. butanesulfonate transport via diffusion (extracellular to periplasm)
   butane-1-sulfonate [extracellular space] <-> butane-1-sulfonate [periplasm]
   Genes: BEMMPKNA_03449 or BEMMPKNA_02763 or BEMMPKNA_02360 or BEMMPKNA_01490

82. lipoate transport via diffusion (extracellular to periplasm)
   (R)-lipoic acid [extracellular space] <-> (R)-lipoic acid [periplasm]
   Genes: BEMMPKNA_02360 or BEMMPKNA_01490 or BEMMPKNA_02763 or BEMMPKNA_03449

83. L-valine transport via diffusion (extracellular to periplasm)
   L-valine zwitterion [extracellular space] <-> L-valine zwitterion [periplasm]
   Genes: BEMMPKNA_03449 or BEMMPKNA_02763 or BEMMPKNA_02360 or BEMMPKNA_01490

84. xanthine transport via diffusion (extracellular to periplasm)
   7H-xanthine [extracellular space] <-> 7H-xanthine [periplasm]
   Genes: BEMMPKNA_03449 or BEMMPKNA_02763 or BEMMPKNA_02360 or BEMMPKNA_01490

85. D-xylose transport via diffusion (extracellular to periplasm)
   D-xylopyranose [extracellular space] <-> D-xylopyranose [periplasm]
   Genes: BEMMPKNA_03449 or BEMMPKNA_02763 or BEMMPKNA_02360 or BEMMPKNA_01490

86. 3-phenylpropionate transport via diffusion (extracellular to periplasm)
   3-phenylpropionate [extracellular space] <-> 3-phenylpropionate [periplasm]
   Genes: BEMMPKNA_03449 or BEMMPKNA_02763 or BEMMPKNA_02360 or BEMMPKNA_01490

87. 4-aminobutyrate transport via diffusion (extracellular to periplasm)
   gamma-aminobutyric acid [extracellular space] <-> gamma-aminobutyric acid [periplasm]
   Genes: BEMMPKNA_03449 or BEMMPKNA_02763 or BEMMPKNA_02360 or BEMMPKNA_01490

88. Phosphonate transport via diffusion (extracellular to periplasm)
   hydrogenphosphite [extracellular space] <-> hydrogenphosphite [periplasm]
   Genes: BEMMPKNA_03449 or BEMMPKNA_02763 or BEMMPKNA_02360 or BEMMPKNA_01490

89. beta D-galactose transport via diffusion (extracellular to periplasm)
   beta-D-galactose [extracellular space] <-> beta-D-galactose [periplasm]
   Genes: BEMMPKNA_01490 or BEMMPKNA_03449 or BEMMPKNA_02763 or BEMMPKNA_02360

90. putrescine transport via diffusion (extracellular to periplasm)
   1,4-butanediammonium [extracellular space] <-> 1,4-butanediammonium [periplasm]
   Genes: BEMMPKNA_03449 or BEMMPKNA_02763 or BEMMPKNA_02360 or BEMMPKNA_01490

91. pyruvate transport via diffusion (extracellular to periplasm)
   pyruvate [extracellular space] <-> pyruvate [periplasm]
   Genes: BEMMPKNA_03449 or BEMMPKNA_02763 or BEMMPKNA_02360 or BEMMPKNA_01490

92. sulfoaceate transport via diffusion (extracellular to periplasm)
   sulfonatoacetate [extracellular space] <-> sulfonatoacetate [periplasm]
   Genes: BEMMPKNA_02360 or BEMMPKNA_01490 or BEMMPKNA_03449 or BEMMPKNA_02763

93. D-serine transport via diffusion (extracellular to periplasm)
   D-serine [extracellular space] <-> D-serine [periplasm]
   Genes: BEMMPKNA_03449 or BEMMPKNA_02763 or BEMMPKNA_02360 or BEMMPKNA_01490

94. L-serine transport via diffusion (extracellular to periplasm)
   L-serine [extracellular space] <-> L-serine [periplasm]
   Genes: BEMMPKNA_03449 or BEMMPKNA_02763 or BEMMPKNA_02360 or BEMMPKNA_01490

95. nitric oxide transport via diffusion (extracellular to periplasm)
   nitric oxide [extracellular space] <-> nitric oxide [periplasm]
   Genes: BEMMPKNA_03449 or BEMMPKNA_02763 or BEMMPKNA_02360 or BEMMPKNA_01490

96. nitrious oxide transport via diffusion (extracellular to periplasm)
   dinitrogen oxide [extracellular space] <-> dinitrogen oxide [periplasm]
   Genes: BEMMPKNA_03449 or BEMMPKNA_02763 or BEMMPKNA_02360 or BEMMPKNA_01490

97. phenethylamine transport via diffusion (extracellular to periplasm)
   2-phenylethanaminium [extracellular space] <-> 2-phenylethanaminium [periplasm]
   Genes: BEMMPKNA_03449 or BEMMPKNA_02763 or BEMMPKNA_02360 or BEMMPKNA_01490

98. phenethylacetaldehyde transport via diffusion (extracellular to periplasm)
   phenylacetaldehyde [extracellular space] <-> phenylacetaldehyde [periplasm]
   Genes: BEMMPKNA_03449 or BEMMPKNA_02763 or BEMMPKNA_02360 or BEMMPKNA_01490

99. N-acetyl-D-galactosamine 1-phosphate transport via diffusion (extracellular to periplasm)
   N-acetyl-alpha-D-galactosamine 1-phosphate(2-) [extracellular space] <-> N-acetyl-alpha-D-galactosamine 1-phosphate(2-) [periplasm]
   Genes: BEMMPKNA_03449 or BEMMPKNA_02763 or BEMMPKNA_02360 or BEMMPKNA_01490

100. N-acetyl-D-galactosamine transport via diffusion (extracellular to periplasm)
   N-acetyl-alpha-D-galactosamine [extracellular space] <-> N-acetyl-alpha-D-galactosamine [periplasm]
   Genes: BEMMPKNA_03449 or BEMMPKNA_02763 or BEMMPKNA_02360 or BEMMPKNA_01490

101. D-glucuronate 1-phosphate transport via diffusion (extracellular to periplasm)
   1-phosphonato-alpha-D-glucuronate(3-) [extracellular space] <-> 1-phosphonato-alpha-D-glucuronate(3-) [periplasm]
   Genes: BEMMPKNA_03449 or BEMMPKNA_02763 or BEMMPKNA_02360 or BEMMPKNA_01490

102. UDP-D-glucuronate transport via diffusion (extracellular to periplasm)
   UDP-alpha-D-glucuronate(3-) [extracellular space] <-> UDP-alpha-D-glucuronate(3-) [periplasm]
   Genes: BEMMPKNA_03449 or BEMMPKNA_02763 or BEMMPKNA_02360 or BEMMPKNA_01490

103. isethionate transport via diffusion (extracellular to periplasm)
   isethionate [extracellular space] <-> isethionate [periplasm]
   Genes: BEMMPKNA_03449 or BEMMPKNA_02763 or BEMMPKNA_02360 or BEMMPKNA_01490

104. UDPglucose transport via diffusion (extracellular to periplasm)
   UDP-alpha-D-glucose(2-) [extracellular space] <-> UDP-alpha-D-glucose(2-) [periplasm]
   Genes: BEMMPKNA_03449 or BEMMPKNA_02763 or BEMMPKNA_02360 or BEMMPKNA_01490

105. UDPgalactose transport via diffusion (extracellular to periplasm)
   UDP-alpha-D-galactose(2-) [extracellular space] <-> UDP-alpha-D-galactose(2-) [periplasm]
   Genes: BEMMPKNA_02763 or BEMMPKNA_02360 or BEMMPKNA_01490 or BEMMPKNA_03449

106. N-acetyl-D-glucosamine 1-phosphate transport via diffusion (extracellular to periplasm)
   N-acetyl-alpha-D-glucosamine 1-phosphate(2-) [extracellular space] <-> N-acetyl-alpha-D-glucosamine 1-phosphate(2-) [periplasm]
   Genes: BEMMPKNA_03449 or BEMMPKNA_02763 or BEMMPKNA_02360 or BEMMPKNA_01490

107. UDP-N-acetyl-D-glucosamine transport via diffusion (extracellular to periplasm)
   UDP-N-acetyl-alpha-D-glucosamine(2-) [extracellular space] <-> UDP-N-acetyl-alpha-D-glucosamine(2-) [periplasm]
   Genes: BEMMPKNA_03449 or BEMMPKNA_02763 or BEMMPKNA_02360 or BEMMPKNA_01490

108. UDP-N-acetyl-D-galactosamine transport via diffusion (extracellular to periplasm)
   UDP-N-acetyl-alpha-D-galactosamine(2-) [extracellular space] <-> UDP-N-acetyl-alpha-D-galactosamine(2-) [periplasm]
   Genes: BEMMPKNA_03449 or BEMMPKNA_02763 or BEMMPKNA_02360 or BEMMPKNA_01490

109. Cyanide transport via diffusion (extracellular to periplasm)
   hydrogen cyanide [extracellular space] <-> hydrogen cyanide [periplasm]
   Genes: BEMMPKNA_03449 or BEMMPKNA_02763 or BEMMPKNA_02360 or BEMMPKNA_01490

110. sulfite transport via diffusion (extracellular to periplasm)
   sulfite [extracellular space] <-> sulfite [periplasm]
   Genes: BEMMPKNA_03449 or BEMMPKNA_02763 or BEMMPKNA_02360 or BEMMPKNA_01490

111. Thiocyanate transport via diffusion (extracellular to periplasm)
   thiocyanate [extracellular space] <-> thiocyanate [periplasm]
   Genes: BEMMPKNA_03449 or BEMMPKNA_02763 or BEMMPKNA_02360 or BEMMPKNA_01490

112. L-methionine S-oxide diffusion (extracellular)
   L-methionine (S)-S-oxide [extracellular space] <-> L-methionine (S)-S-oxide [periplasm]
   Genes: BEMMPKNA_03449 or BEMMPKNA_02763 or BEMMPKNA_02360 or BEMMPKNA_01490

113. L-methionine R-oxide diffusion (extracellular)
   L-methionine (R)-S-oxide [extracellular space] <-> L-methionine (R)-S-oxide [periplasm]
   Genes: BEMMPKNA_03449 or BEMMPKNA_02763 or BEMMPKNA_02360 or BEMMPKNA_01490

114. 3UMP transport via diffusion (extracellular to periplasm)
   3'-UMP(2-) [extracellular space] <-> 3'-UMP(2-) [periplasm]
   Genes: BEMMPKNA_03449 or BEMMPKNA_02763 or BEMMPKNA_02360 or BEMMPKNA_01490

115. methanesulfonate transport via diffusion (extracellular to periplasm)
   methanesulfonate [extracellular space] <-> methanesulfonate [periplasm]
   Genes: BEMMPKNA_03449 or BEMMPKNA_02763 or BEMMPKNA_02360 or BEMMPKNA_01490

116. 3GMP transport via diffusion (extracellular to periplasm)
   guanosine 3'-monophosphate(2-) [extracellular space] <-> guanosine 3'-monophosphate(2-) [periplasm]
   Genes: BEMMPKNA_03449 or BEMMPKNA_02763 or BEMMPKNA_02360 or BEMMPKNA_01490

117. sulfate transport via diffusion (extracellular to periplasm)
   sulfate [extracellular space] <-> sulfate [periplasm]
   Genes: BEMMPKNA_03449 or BEMMPKNA_02763 or BEMMPKNA_02360 or BEMMPKNA_01490

118. dopamine transport via diffusion (extracellular to periplasm)
   dopaminium(1+) [extracellular space] <-> dopaminium(1+) [periplasm]
   Genes: BEMMPKNA_03449 or BEMMPKNA_02763 or BEMMPKNA_02360 or BEMMPKNA_01490

119. 4-hydroxyphenylacetaldehyde transport via diffusion (extracellular to periplasm)
   (4-hydroxyphenyl)acetaldehyde [extracellular space] <-> (4-hydroxyphenyl)acetaldehyde [periplasm]
   Genes: BEMMPKNA_03449 or BEMMPKNA_02763 or BEMMPKNA_02360 or BEMMPKNA_01490

120. spermidine transport via diffusion (extracellular to periplasm)
   spermidine(3+) [extracellular space] <-> spermidine(3+) [periplasm]
   Genes: BEMMPKNA_01490 or BEMMPKNA_03449 or BEMMPKNA_02763 or BEMMPKNA_02360

121. ethanolamine transport via diffusion (extracellular)
   ethanolaminium(1+) [extracellular space] <-> ethanolaminium(1+) [periplasm]
   Genes: BEMMPKNA_03449 or BEMMPKNA_02763 or BEMMPKNA_02360 or BEMMPKNA_01490

122. glycerophosphserine transport via diffusion (extracellular to periplasm)
   sn-glycero-3-phosphoserine(1-) [extracellular space] <-> sn-glycero-3-phosphoserine(1-) [periplasm]
   Genes: BEMMPKNA_03449 or BEMMPKNA_02763 or BEMMPKNA_02360 or BEMMPKNA_01490

123. succinate transport via diffusion (extracellular to periplasm)
   succinate(2-) [extracellular space] <-> succinate(2-) [periplasm]
   Genes: BEMMPKNA_03449 or BEMMPKNA_02763 or BEMMPKNA_02360 or BEMMPKNA_01490

124. sucrose transport transport via diffusion (extracellular to periplasm)
   sucrose [extracellular space] <-> sucrose [periplasm]
   Genes: BEMMPKNA_03449 or BEMMPKNA_02763 or BEMMPKNA_02360 or BEMMPKNA_01490

125. Glycerol-2-phosphate transport via diffusion (extracellular to periplasm)
   glycerol 2-phosphate(2-) [extracellular space] <-> glycerol 2-phosphate(2-) [periplasm]
   Genes: BEMMPKNA_03449 or BEMMPKNA_02763 or BEMMPKNA_02360 or BEMMPKNA_01490

126. phospho-L-serine transport via diffusion (extracellular to periplasm)
   O-phosphonato-L-serine(2-) [extracellular space] <-> O-phosphonato-L-serine(2-) [periplasm]
   Genes: BEMMPKNA_03449 or BEMMPKNA_02763 or BEMMPKNA_02360 or BEMMPKNA_01490

127. Tartrate transport via diffusion (extracellular to periplasm)
   L-tartrate(2-) [extracellular space] <-> L-tartrate(2-) [periplasm]
   Genes: BEMMPKNA_03449 or BEMMPKNA_02763 or BEMMPKNA_02360 or BEMMPKNA_01490

128. Ribose 5-phosphate transport via diffusion (extracellular to periplasm)
   D-ribofuranose 5-phosphate(2-) [extracellular space] <-> D-ribofuranose 5-phosphate(2-) [periplasm]
   Genes: BEMMPKNA_03449 or BEMMPKNA_02763 or BEMMPKNA_02360 or BEMMPKNA_01490

129. phospho-L-threonine transport via diffusion (extracellular to periplasm)
   O-phosphonato-L-threonine(2-) [extracellular space] <-> O-phosphonato-L-threonine(2-) [periplasm]
   Genes: BEMMPKNA_03449 or BEMMPKNA_02763 or BEMMPKNA_02360 or BEMMPKNA_01490

130. phopho-L-tyrosine transport via diffusion (extracellular to periplasm)
   O(4)-phosphonatotyrosine(2-) [extracellular space] <-> O(4)-phosphonatotyrosine(2-) [periplasm]
   Genes: BEMMPKNA_03449 or BEMMPKNA_02763 or BEMMPKNA_02360 or BEMMPKNA_01490

131. taurine transport via diffusion (extracellular to periplasm)
   taurine [extracellular space] <-> taurine [periplasm]
   Genes: BEMMPKNA_03449 or BEMMPKNA_02763 or BEMMPKNA_02360 or BEMMPKNA_01490

132. L-threonine transport via diffusion (extracellular to periplasm)
   L-threonine zwitterion [extracellular space] <-> L-threonine zwitterion [periplasm]
   Genes: BEMMPKNA_03449 or BEMMPKNA_02763 or BEMMPKNA_02360 or BEMMPKNA_01490

133. thymidine transport via diffusion (extracellular to periplasm)
   thymidine [extracellular space] <-> thymidine [periplasm]
   Genes: BEMMPKNA_03449 or BEMMPKNA_02763 or BEMMPKNA_02360 or BEMMPKNA_01490

134. citrate transport via diffusion (extracellular to periplasm)
   citrate(3-) [extracellular space] <-> citrate(3-) [periplasm]
   Genes: BEMMPKNA_03449 or BEMMPKNA_02763 or BEMMPKNA_02360 or BEMMPKNA_01490

Subsystem: Transport, Outer Membrane Porin